90062.4 (emmamglass/PATHGENN): Streptomycin biosynthesis
Organism: Leptospira interrogans serovar Icterohaemorrhagiae
7 reactions and 16 genes.
The model file names no subsystems; reactions are grouped by the subsystem or pathway that their identifiers have in BiGG, VMH, KEGG or MetaCyc, so a group may be only a fragment of its pathway.
Gene identifiers with a prefix, such as lil:LA_1437, appear to be sequence matches in KEGG and can belong to other species.

1. Hexokinase, EC 2.7.1.1, 2.7.1.2
   D-Glucose + ATP <=> D-glucose-6-phosphate + ADP + H+  (cytosol)
   Genes: lil:LA_1437

2. Myo-Inositol-1(Or 4)-Monophosphatase, EC 3.1.3.25
   Inositol 3-phosphate + H2O => Phosphate + L-Inositol  (cytosol)
   Genes: lil:LA_2315 or lil:LA_0229 or lie:LIF_A1313 or lil:LA_0033

3. myo-Inositol:NAD+ 2-oxidoreductase, EC 1.1.1.18
   NAD + L-Inositol <=> 2-Inosose + NADH + H+  (cytosol)
   Genes: lgn:ABM34_10260

4. Dttp:Alpha-D-Glucose-1-Phosphate Thymidylyltransferase, EC 2.7.7.24
   TTP + Glucose-1-phosphate <=> PPi + dTDPglucose  (cytosol)
   Genes: xyl:ET495_09035 or lil:LA_1662 or lil:LA_3802

5. Dtdp-Glucose 4,6-Dehydratase, EC 4.2.1.46
   dTDPglucose => dTDP-4-oxo-6-deoxy-D-glucose + H2O  (cytosol)
   Genes: lil:LA_1606 or lic:LIC_12124 or aii:E4K63_02220

6. dTDP-4-dehydro-6-deoxy-D-glucose 3,5-epimerase, EC 5.1.3.13
   dTDP-4-oxo-6-deoxy-D-glucose <=> dTDP-4-oxo-L-rhamnose  (cytosol)
   Genes: lil:LA_1633 or lil:LA_1659

7. Dtdp-4-Dehydrorhamnose Reductase, EC 1.1.1.133
   dTDP-4-oxo-L-rhamnose + NADPH + H+ <=> dTDP-rhamnose + NADP  (cytosol)
   Genes: lil:LA_1660 or har:HEAR1146

Genes: lil:LA_1437, lil:LA_1660, har:HEAR1146, lil:LA_2315, lil:LA_0229, lie:LIF_A1313, lil:LA_0033, lil:LA_1606, lic:LIC_12124, aii:E4K63_02220, lil:LA_1633, lil:LA_1659, lgn:ABM34_10260, xyl:ET495_09035, lil:LA_1662, lil:LA_3802